Galactose metabolism in Streptococcus pneumoniae 4027 06
Subsystem of AGORA2 Streptococcus pneumoniae 4027 06, a genome-scale metabolic model of Streptococcus pneumoniae 4027 06, version 2.01. It holds 10 reactions and 13 genes.

1. 6-phospho-beta-galactosidase (6PGALSZ), EC 3.2.1.85
   Water + Lactose 6-phosphate <=> 6-Phospho-D-galactose + D-glucose  (cytosol)

2. 6-phospho-beta-galactosidase (6PGALSZ2i), EC 3.2.1.85
   Water + Lactose 6-phosphate <=> 6-Phospho-D-galactose + beta D-glucose  (cytosol)
   Genes: SPAR123_RS08705

3. galactose-6-phosphate isomerase (GAL6PI), EC 5.3.1.26
   6-Phospho-D-galactose <=> D-Tagatose 6-phosphate  (cytosol)
   Genes: SPAR123_RS08740 or SPAR123_RS08735

4. b-galactosidase (LACZ), EC 3.2.1.23
   Water + Lactose => D-Galactose + D-glucose  (cytosol)
   Genes: SPAR123_RS06245 or SPAR123_RS03785

5. Galactokinase (GALK), EC 2.7.1.6
   ATP + D-Galactose => ADP + D-galactopyranose 1-phosphate + proton  (cytosol)
   Genes: SPAR123_RS11740

6. Galactose-1-Phosphate Uridylyltransferase (GALT), EC 2.7.7.10, 2.7.7.64
   D-galactopyranose 1-phosphate + proton + UTP <=> Diphosphate + UDP-D-galactose(2-)  (cytosol)
   Genes: SPAR123_RS11635 or SPAR123_RS11735

7. UDPglucose 4-Epimerase (UDPG4E), EC 5.1.3.2
   UDPglucose <=> UDP-D-galactose(2-)  (cytosol)
   Genes: SPAR123_RS11805 or SPAR123_RS10545 or SPAR123_RS11630

8. UDPglucose-Hexose-1-Phosphate Uridylyltransferase (UGLT), EC 2.7.7.12
   D-galactopyranose 1-phosphate + UDPglucose <=> D-Glucose 1-phosphate + UDP-D-galactose(2-)  (cytosol)

9. UTP-Glucose-1-Phosphate Uridylyltransferase (GALU), EC 2.7.7.9
   D-Glucose 1-phosphate + proton + UTP <=> Diphosphate + UDPglucose  (cytosol)
   Genes: SPAR123_RS13160

10. Tagatose-bisphosphate aldolase (TGBPA), EC 4.1.2.40
   D-Tagatose 1,6-biphosphate <=> Dihydroxyacetone phosphate + Glyceraldehyde 3-phosphate  (cytosol)
   Genes: SPAR123_RS08725